Nitrogen cycle - Bacillus safensis
KEGG pathway bsaf01310
Organism: Bacillus safensis (Prokaryotes > Bacteria > Bacilli > Bacillus)
Projected from a reference pathway through KEGG orthologs, so not all of it need apply to this organism.
Class: Pathway map

Assimilatory nitrate reduction, nitrate => ammonia (module M00531, complete in this genome)
Step 1: Nitrate => Nitrite. Nitrite + Acceptor + H2O <=> Nitrate + Reduced acceptor (R00798, EC 1.7.99.-). Catalysed by assimilatory nitrate reductase catalytic subunit: BSL056_10220.
Step 2: Nitrite => Ammonia. Ammonia + 3 NAD+ + 2 H2O <=> Nitrite + 3 NADH + 3 H+ (R00787, EC 1.7.1.4). Catalysed by nitrite reductase [NAD(P)H] small subunit: BSL056_10210; nitrite reductase [NAD(P)H] large subunit: BSL056_10215. Alternatively: Ammonia + 3 NADP+ + 2 H2O <=> Nitrite + 3 NADPH + 3 H+ (R00789, EC 1.7.1.4). Catalysed by nitrite reductase [NAD(P)H] small subunit: BSL056_10210; nitrite reductase [NAD(P)H] large subunit: BSL056_10215.

Modules complete in this genome
Assimilatory nitrate reduction, nitrate => ammonia (M00531)
